One subsystem of KBase model GCF_000013225.1, a genome-scale metabolic model of Synechococcus sp. JA-2-3B'a(2-13): 7 reactions and 8 genes.
The model file names no subsystems; reactions are grouped by the subsystem or pathway that their identifiers have in BiGG, VMH, KEGG or MetaCyc, so a group may be only a fragment of its pathway.

reaction | equation | compartment | EC | gene rule | PMID
phosphate:oxaloacetate carboxy-lyase (adding phosphate;phosphoenolpyruvate-forming) | Phosphate + Oxaloacetate + H+ <-> H2O + CO2 + Phosphoenolpyruvate | cytosol | 4.1.1.31 | CYB_RS08770 | -
(S)-Lactate:ferricytochrome-c 2-oxidoreductase | 2 Cytochrome c3+ + L-Lactate <-> Pyruvate + 2 H+ + 2 Cytochrome c2+ | cytosol | 1.1.2.3 | CYB_RS10315 | -
ATP:pyruvate,water phosphotransferase | H2O + ATP + Pyruvate -> Phosphate + AMP + Phosphoenolpyruvate + 3 H+ | cytosol | 2.7.9.2 | CYB_RS05300 | -
Acetyl-CoA:formate C-acetyltransferase | Acetyl-CoA + Formate <-> CoA + Pyruvate | cytosol | 2.3.1.54 | CYB_RS01170 or CYB_RS01160 | -
Acetyl phosphate phosphohydrolase | H2O + Acetylphosphate -> Phosphate + Acetate + H+ | cytosol | 3.6.1.7 | CYB_RS03365 | -
(S)-Malate:NADP+ oxidoreductase(oxaloacetate-decarboxylating) | NADP + L-Malate -> NADPH + CO2 + Pyruvate | cytosol | 1.1.1.40 | CYB_RS02920 | -
(R)-S-Lactoylglutathione hydrolase | H2O + (R)-S-Lactoylglutathione -> GSH + H+ + D-Lactate | cytosol | 3.1.2.6 | CYB_RS00720 | -

Genes: CYB_RS05300, CYB_RS08770, CYB_RS10315, CYB_RS03365, CYB_RS02920, CYB_RS00720, CYB_RS01170, CYB_RS01160

Subsystem: Pyruvate metabolism